One subsystem of 504.11 (emmamglass/PATHGENN), a genome-scale metabolic model of Kingella kingae: 3 reactions and 4 genes.
The model file names no subsystems; reactions are grouped by the subsystem or pathway that their identifiers have in BiGG, VMH, KEGG or MetaCyc, so a group may be only a fragment of its pathway.
Gene identifiers with a prefix, such as salq:SYNTR_0544, appear to be sequence matches in KEGG and can belong to other species.

- L-Alanine + UDP-MurNAc + ATP -> UDP-N-acetylmuramoyl-L-alanine + ADP + Phosphate + H+ in the cytosol. UDP-N-acetylmuramate:L-alanine ligase (ADP-forming) (EC 6.3.2.8), encoded by salq:SYNTR_0544 or kki:KKKWG1_1781.
- D-Glutamate + UDP-N-acetylmuramoyl-L-alanine + ATP -> UDP-N-acetylmuramoyl-L-alanyl-D-glutamate + ADP + Phosphate + H+ in the cytosol. UDP-N-acetylmuramoyl-L-alanine:D-glutamate ligase(ADP-forming) (EC 6.3.2.9), encoded by kki:KKKWG1_1875.
- L-Glutamate <-> D-Glutamate in the cytosol. Glutamate Racemase (EC 5.1.1.3), encoded by kki:KKKWG1_0705.

Subsystem: D-Glutamine and D-glutamate metabolism